One subsystem of AGORA2 Lactobacillus delbrueckii ZN7a 9, a genome-scale metabolic model of Lactobacillus delbrueckii ZN7a 9, version 2.01: 4 reactions and 2 genes.
Reactions are grouped by the subsystem they have in other AGORA2 strains.

- L-Glutamate 5-semialdehyde => 1-Pyrroline-5-carboxylate + Water + proton in the cytoplasm. L-Glutamate 5-Semialdehyde Dehydratase (Spontaneous), no gene assigned. Rhea 28237; KEGG R03314; MetaNetX MNXR99897.
- Carbamoyl phosphate + Ornithine <=> L-citrulline + proton + hydrogenphosphate in the cytoplasm. ornithine carbamoyltransferase (EC 2.1.3.3), encoded by 1217420.3.859_21.peg. MetaNetX MNXR51003.
- proton + Ornithine => Carbon dioxide + Putrescine in the cytoplasm. Ornithine Decarboxylase (EC 4.1.1.17), encoded by B506_RS02435. Rhea 22967; KEGG R00670; MetaNetX MNXR102209.
- S-Adenosylmethioninamine + Putrescine => 5-Methylthioadenosine + proton + Spermidine in the cytoplasm. Spermidine Synthase (EC 2.5.1.16), no gene assigned. KEGG R01920; MetaNetX MNXR95860.

Genes: 1217420.3.859_21.peg, B506_RS02435

Subsystem: Urea cycle